AGORA2 Streptococcus pneumoniae SPN032672: Cholesterol metabolism
Organism: Streptococcus pneumoniae SPN032672
3 reactions and 2 genes.

reaction | equation | compartment | EC | gene rule | PMID
Dimethylallyltranstransferase | Dimethylallyl diphosphate + Isopentenyl diphosphate → Geranyl diphosphate + Diphosphate | cytosol | 2.5.1.1 | unknown genes and SPN032672_RS00865 | -
Geranyltranstransferase | Geranyl diphosphate + Isopentenyl diphosphate → Farnesyl diphosphate + Diphosphate | cytosol | 2.5.1.10 | unknown genes and SPN032672_RS00865 and unknown gene | -
Farnesyltranstransferase (Trans, Trans, Cis-Geranylgeranyl Diphosphate-Generating) | Farnesyl diphosphate + Isopentenyl diphosphate → Diphosphate + trans,trans,cis-Geranylgeranyl diphosphate | cytosol | 2.5.1.- | SPN032672_RS07580 | -

Genes: SPN032672_RS00865, SPN032672_RS07580